GCA_010120595.1 (dienerlab/2026_strain_course): 2-oxoisovalerate decarboxylation to isobutanoyl-CoA
Organism: an organism or community that the file does not name
7 reactions and 5 genes.

- Pyruvate + NAD + CoA → CO2 + NADH + Acetyl-CoA in the cytosol. pyruvate:NAD+ 2-oxidoreductase (CoA-acetylating) (EC 1.8.1.4), encoded by CP038020_1_1610 and CP038020_1_1611. KEGG R00209; MetaNetX MNXR102425.
- NAD + Glycine + Tetrahydrofolate → CO2 + NADH + NH3 + 5-10-Methylenetetrahydrofolate in the cytosol. glycine synthase (EC 1.8.1.4), encoded by CP038020_1_1608. KEGG R01221; MetaNetX MNXR100330.
- NAD + Dihydrolipoamide ⇌ H+ + NADH + Lipoamide in the cytosol. Dihydrolipoamide:NAD+ oxidoreductase (EC 1.8.1.4), encoded by CP038020_1_1075 or CP038020_1_1608 or CP038020_1_863. KEGG R01698; MetaNetX MNXR100066.
- H+ + NAD + CoA + 2-Oxoadipate → CO2 + NADH + Glutaryl-CoA in the cytosol. 2-oxoadipate dehydrogenase complex (EC 1.8.1.4), encoded by CP038020_1_1075 or CP038020_1_1608 or CP038020_1_863. KEGG R01933; MetaNetX MNXR94818.
- NAD + Dihydrolipolprotein ⇌ H+ + NADH + Lipoylprotein in the cytosol. dihydrolipoylprotein:NAD+ oxidoreductase (EC 1.8.1.4), encoded by CP038020_1_1075 or CP038020_1_1608 or CP038020_1_863. KEGG R03815; MetaNetX MNXR100069.
- NAD + CoA + 2-Oxoglutarate → CO2 + NADH + Succinyl-CoA in the cytosol. 2-Oxoglutarate dehydrogenase complex (EC 1.8.1.4), encoded by CP038020_1_1075 or CP038020_1_1608 or CP038020_1_863. KEGG R08549; MetaNetX MNXR95655.
- NAD + Dihydrolipoamide-E ⇌ H+ + NADH + Enzyme N6-(lipoyl)lysine in the cytosol. enzyme N6-(dihydrolipoyl)lysine:NAD+ oxidoreductase (EC 1.8.1.4), encoded by CP038020_1_1075 or CP038020_1_1608 or CP038020_1_863.